Leifsonia_xyli_subsp._xyli_str._CTCB07_SEED_model (yw595/SEED): Trehalose Biosynthesis
Organism: Leifsonia xyli subsp. xyli str. CTCB07
3 reactions and 3 genes.

1. Maltose alpha-D-glucosylmutase, EC 5.4.99.16
   Maltose ⇌ TRHL  (cytosol)
   Genes: peg.600

2. UDPglucose:D-glucose-6-phosphate 1-alpha-D-glucosyltransferase, EC 2.4.1.15
   UDP-glucose + D-glucose-6-phosphate ⇌ UDP + Trehalose 6-phosphate  (cytosol)
   Genes: peg.781

3. Trehalose-6-phosphate phosphohydrolase, EC 3.1.3.12
   H2O + Trehalose 6-phosphate → Phosphate + H+ + TRHL  (cytosol)
   Genes: peg.780

Genes: peg.600, peg.780, peg.781